One subsystem of MPB_bin_000002 (msysbio/microbetag), a genome-scale metabolic model of an organism or community that the file does not name: 4 reactions and 1 gene.
The model file names no subsystems; reactions are grouped by the subsystem or pathway that their identifiers have in BiGG, VMH, KEGG or MetaCyc, so a group may be only a fragment of its pathway.

1. Ferrypioverdine  Pputida specific  Ton dependent transport
   Ferrypyoverdine P putida KT2440 specific [extracellular space] + H+ [periplasm] -> Ferrypyoverdine P putida KT2440 specific [periplasm] + H+ [cytosol]

2. Ferrypyoverdine  dissociation reduction  Pputida specific
   2 Ferrypyoverdine P putida KT2440 specific + Reduced pyrroloquinoline-quinone <-> 2 Fe2+ + 2 H+ + Pyrroloquinoline-quinone + 2 Pyoverdine P putida specific  (periplasm)

3. Pyoverdine export system
   ATP [cytosol] + H2O [cytosol] + Pyoverdine P putida specific [periplasm] -> ADP [cytosol] + H+ [cytosol] + Phosphate [cytosol] + Pyoverdine P putida specific [extracellular space]
   Genes: MPB_bin_000002_contig_000001_1377

4. Ferripyoverdine complex formation  P putida KT2440 specific
   Iron (Fe3+) + Pyoverdine P putida specific <-> Ferrypyoverdine P putida KT2440 specific  (extracellular space)
   Genes: none (spontaneous)

Subsystem: Iron uptake and metabolism